Phycisphaera-mikurensis (paromita98/RECONSTRUCTION-OF-GENOME-SCALE-METABOLIC-MODEL): L-cysteine biosynthesis IX (Trichomonas vaginalis)
Organism: Phycisphaera mikurensis
4 reactions and 3 genes.

- O-Acetyl-L-serine + H2S => Acetate + L-Cysteine in the cytosol. O3-acetyl-L-serine:hydrogen-sulfide 2-amino-2-carboxyethyltransferase (EC 2.5.1.47), encoded by NC_017080_1_234616_235521. KEGG R00897; MetaNetX MNXR97007.
- NAD + 3-Phosphoglycerate <=> H+ + NADH + 3-Phosphonooxypyruvate in the cytosol. 3-Phospho-D-glycerate:NAD+ 2-oxidoreductase (EC 1.1.1.95), encoded by NC_017080_1_666674_668302. KEGG R01513; MetaNetX MNXR102527.
- 2-Oxoglutarate + phosphoserine <=> L-Glutamate + 3-Phosphonooxypyruvate in the cytosol. 3-Phosphoserine:2-oxoglutarate aminotransferase (EC 2.6.1.52), encoded by NC_017080_1_2283149_2282079. KEGG R04173; MetaNetX MNXR103225.
- 2-Oxoglutarate + 4-(Phosphonooxy)-threonine <=> L-Glutamate + 2-Oxo-3-hydroxy-4-phosphobutanoate in the cytosol. O-Phospho-4-hydroxy-L-threonine:2-oxoglutarate aminotransferase (EC 2.6.1.52), encoded by NC_017080_1_2283149_2282079. KEGG R05085; MetaNetX MNXR102169.

Genes: NC_017080_1_234616_235521, NC_017080_1_666674_668302, NC_017080_1_2283149_2282079